Chlamydomonas_reinhardtii_SEED_model (FarukEfe/McMasterU-iGEM-2025-Modelling): C4 photosynthetic carbon assimilation cycle, NADP-ME type
Organism: Chlamydomonas reinhardtii
6 reactions.
The model file names no subsystems; reactions are grouped by the subsystem or pathway that their identifiers have in BiGG, VMH, KEGG or MetaCyc, so a group may be only a fragment of its pathway.

1. EX_pyr_e
   Pyruvate [stroma_0] <=> Pyruvate [cytosol_0]
   Genes: unknown gene

2. EX_pyr_e
   Pyruvate [mitochondria_0] <=> Pyruvate [cytosol_0]
   Genes: unknown gene

3. EX_pyr_e
   Pyruvate [peroxisome_0] <=> Pyruvate [cytosol_0]
   Genes: unknown gene

4. EX_mal_L_e
   L-Malate [stroma_0] <=> L-Malate [cytosol_0]
   Genes: unknown gene

5. EX_mal_L_e
   L-Malate [mitochondria_0] <=> L-Malate [cytosol_0]
   Genes: unknown gene

6. EX_mal_L_e
   L-Malate [peroxisome_0] <=> L-Malate [cytosol_0]
   Genes: unknown gene